One subsystem of Path2Models BMID000000142057, a genome-scale metabolic model of Propionibacterium acnes 6609: 3 reactions and 3 genes.
The model assigns no subsystems; reactions are grouped by the KEGG pathway of their KEGG reaction, so a group may be only a fragment of its pathway. Arrows are two-way because the pipeline did not curate directions.

- H2O + crotonoyl-CoA(4-) <-> (S)-3-hydroxybutanoyl-CoA(4-) in the intracellular. (S)-3-Hydroxybutanoyl-CoA hydro-lyase (EC 4.2.1.-, 4.2.1.116, 4.2.1.17, 4.2.1.55), encoded by TIB1ST10_09690. KEGG R03026.
- 2 H(+) + 2-oxoadipate(2-) + Enzyme N6-(lipoyl)lysine <-> CO(2) + [Dihydrolipoyllysine-residue succinyltransferase] S-glutaryldihydrolipoyllysine in the intracellular. 2-Oxoadipate:lipoamde 2-oxidoreductase(decarboxylating and acceptor-succinylating) (EC 1.2.4.2), encoded by TIB1ST10_06460. KEGG R01940.
- dihydrolipoylprotein + glutaryl-CoA(5-) <-> CoA + [Dihydrolipoyllysine-residue succinyltransferase] S-glutaryldihydrolipoyllysine in the intracellular. Glutaryl-CoA:dihydrolipoamide S-succinyltransferase (EC 2.3.1.61), encoded by TIB1ST10_03580. KEGG R02571.

Genes: TIB1ST10_09690, TIB1ST10_06460, TIB1ST10_03580

Subsystem: Lysine degradation